One subsystem of KBase model GCF_000284335.1, a genome-scale metabolic model of Caldisericum exile AZM16c01: 17 reactions and 18 genes.
The model file names no subsystems; reactions are grouped by the subsystem or pathway that their identifiers have in BiGG, VMH, KEGG or MetaCyc, so a group may be only a fragment of its pathway.

1. ATP:L-aspartate 4-phosphotransferase, EC 2.7.2.4
   ATP + L-Aspartate <=> ADP + 4-Phospho-L-aspartate  (cytosol)
   Genes: CSE_RS02475

2. L-Aspartate-4-semialdehyde:NADP+ oxidoreductase (phosphorylating), EC 1.2.1.11
   NADPH + H+ + 4-Phospho-L-aspartate => NADP + Phosphate + L-Aspartate4-semialdehyde  (cytosol)
   Genes: CSE_RS02480

3. L-Homoserine:NAD+ oxidoreductase, EC 1.1.1.3
   NADH + H+ + L-Aspartate4-semialdehyde => NAD + L-Homoserine  (cytosol)

4. ATP:(R)-glycerate 3-phosphotransferase, EC 2.7.1.31
   ATP + Glycerate <=> ADP + H+ + 3-Phosphoglycerate  (cytosol)
   Genes: CSE_RS05235

5. 3-Phospho-D-glycerate:NAD+ 2-oxidoreductase, EC 1.1.1.95
   NAD + 3-Phosphoglycerate <=> NADH + H+ + 3-Phosphonooxypyruvate  (cytosol)
   Genes: CSE_RS06555

6. Sarcosine:oxygen oxidoreductase (demethylating), EC 1.5.3.1
   H2O + O2 + Sarcosine => H2O2 + Glycine + Formaldehyde  (cytosol)
   Genes: CSE_RS04965 and CSE_RS07055

7. 5,10-Methylenetetrahydrofolate:glycine hydroxymethyltransferase, EC 2.1.2.1
   H2O + Glycine + 5-10-Methylenetetrahydrofolate <=> L-Serine + Tetrahydrofolate  (cytosol)
   Genes: CSE_RS03585

8. L-serine ammonia-lyase, EC 4.2.1.13, 4.3.1.17, 4.3.1.19
   L-Serine <=> NH3 + Pyruvate  (cytosol)
   Genes: CSE_RS02355 and CSE_RS02360

9. L-serine hydro-lyase [adding 1-C-(indol-3-yl)glycerol 3-phosphate; L-tryptophan and glyceraldehyde-3-phosphate-forming], EC 4.2.1.20
   L-Serine + Indoleglycerol phosphate => H2O + L-Tryptophan + Glyceraldehyde3-phosphate  (cytosol)

10. S-aminomethyldihydrolipoylprotein:(6S)-tetrahydrofolate aminomethyltransferase (ammonia-forming), EC 2.1.2.10
   Tetrahydrofolate + S-Aminomethyldihydrolipoylprotein => NH3 + 5-10-Methylenetetrahydrofolate + Dihydrolipolprotein  (cytosol)
   Genes: CSE_RS06585 and CSE_RS02000

11. dihydrolipoylprotein:NAD+ oxidoreductase, EC 1.8.1.4
   NAD + Dihydrolipolprotein <=> NADH + H+ + Lipoylprotein  (cytosol)
   Genes: CSE_RS01845 or CSE_RS02000 or (CSE_RS02005 and CSE_RS02010 and CSE_RS02000)

12. glycine:lipoylprotein oxidoreductase (decarboxylating and acceptor-aminomethylating), EC 1.4.4.2
   Glycine + H+ + Lipoylprotein => CO2 + S-Aminomethyldihydrolipoylprotein  (cytosol)
   Genes: CSE_RS02010 or CSE_RS02005

13. Acetyl-CoA:glycine C-acetyltransferase, EC 2.3.1.29
   Acetyl-CoA + Glycine <=> CoA + L-2-Amino-acetoacetate  (cytosol)
   Genes: CSE_RS02225

14. L-Threonine:NAD+ oxidoreductase, EC 1.1.1.103
   NAD + L-Threonine <=> NADH + H+ + L-2-Amino-acetoacetate  (cytosol)
   Genes: CSE_RS02220

15. Succinyl-CoA:glycine C-succinyl-transferase(decarboxylating), EC 2.3.1.37
   Glycine + H+ + Succinyl-CoA => CoA + CO2 + 5-Aminolevulinate  (cytosol)

16. O-phospho-L-homoserine phosphate-lyase (adding water;L-threonine-forming), EC 4.2.3.1, 4.2.99.2
   H2O + O-Phospho-L-homoserine => Phosphate + L-Threonine  (cytosol)
   Genes: CSE_RS04335 and CSE_RS02470

17. L-threonine ammonia-lyase (2-oxobutanoate-forming), EC 4.3.1.19
   L-Threonine => NH3 + 2-Oxobutyrate  (cytosol)

Subsystem: Glycine, serine and threonine metabolism